One subsystem of AGORA2 Streptococcus intermedius JTH08, a genome-scale metabolic model of Streptococcus intermedius JTH08, version 2.01: 11 reactions and 9 genes.

- ATP + NAD+ → ADP + H+ + NADP+ in the cytosol. NAD Kinase (EC 2.7.1.23), encoded by g.27005.CDS.1230.
- dTTP + NAD+ → dTDP + H+ + NADP+ in the cytosol. NAD kinase (dTTP) (EC 2.7.1.23), encoded by g.27005.CDS.1230.
- ATP + H+ + NMN → NAD+ + Diphosphate in the cytosol. nicotinamide-nucleotide adenylyltransferase (EC 2.7.7.1, 2.7.7.18), encoded by g.27005.CDS.1702.
- ADP + H+ + NMN → ATP + N-Ribosylnicotinamide in the cytosol. NMN phosphatase (EC 3.1.3.2), encoded by g.27005.CDS.1599.
- phosphate + N-Ribosylnicotinamide ⇌ H+ + Nicotinamide + alpha-D-Ribose 1-phosphate in the cytosol. Purine-Nucleoside Phosphorylase (EC 2.4.2.-, 2.4.2.1), encoded by (g.27005.CDS.985 or g.27005.CDS.670) or g.27005.CDS.670.
- H2O + Nicotinamide → Nicotinate + Ammonium in the cytosol. nicotinamidase (EC 3.5.1.19), encoded by g.27005.CDS.1655.
- H+ + Nicotinate + 5-Phospho-alpha-D-ribose 1-diphosphate → Nicotinate D-ribonucleotide + Diphosphate in the cytosol. NAPRTase (EC 2.4.2.11), encoded by g.27005.CDS.405.
- ATP + H+ + Nicotinate D-ribonucleotide → Deamino-NAD+ + Diphosphate in the cytosol. Nicotinate-Nucleotide Adenylyltransferase (EC 2.7.7.1, 2.7.7.18), encoded by 591365.3.1415.peg.
- ATP + Deamino-NAD+ + Ammonium → AMP + H+ + NAD+ + Diphosphate in the cytosol. NAD synthase (nh3) (EC 6.3.1.5, 6.3.5.1), encoded by 591365.3.388.peg.
- 5,6-Dimethylbenzimidazole + Nicotinate D-ribonucleotide → N1-(5-Phospho-alpha-D-ribosyl)-5,6-dimethylbenzimidazole + H+ + Nicotinate in the cytosol. Nicotinate-nucleotide dimethylbenzimidazole phosphoribosyltransferase (EC 2.4.2.21), no gene assigned.
- H+ + Nicotinate + alpha-D-Ribose 1-phosphate ⇌ Nicotinate D-ribonucleoside + phosphate in the cytosol. nucleotide phosphatase (EC 2.4.2.1), encoded by g.27005.CDS.985 or g.27005.CDS.670.

Subsystem: NAD metabolism